One subsystem of filtered-Reactions.tbl (DriesClose/Validation-PaRMMoSaHN), a genome-scale metabolic model of an organism or community that the file does not name: 37 reactions and 5 genes.

1. Butyryl-[acyl-carrier protein]:malonyl-CoA C-acyltransferase(decarboxylating, oxoacyl- and enoyl-reducing), EC 1.3.1.9
   H+ + NADH + But-2-enoyl-[acyl-carrier protein] -> NAD + Butyryl-ACP  (cytosol)
   Genes: KMAKEL_01520

2. butyryl-[acyl-carrier protein]:malonyl-[acyl-carrier-protein] C-acyltransferase (decarboxylating), EC 2.3.1.179, 2.3.1.41
   H+ + Butyryl-ACP + Malonyl-acyl-carrierprotein- -> CO2 + ACP + 3-Oxohexanoyl-[acp]  (cytosol)
   Genes: KMAKEL_15480 or KMAKEL_19550 or KMAKEL_19555

3. Tetradecanoyl-[acyl-carrier protein]:malonyl-CoA C-acyltransferase(decarboxylating, oxoacyl- and enoyl-reducing), EC 1.3.1.9
   H+ + NADH + (2E)-Tetradecenoyl-[acp] -> NAD + Myristoyl-ACP  (cytosol)
   Genes: KMAKEL_01520

4. Tetradecanoyl-[acyl-carrier protein]:malonyl-[acyl-carrier-protein] C-acyltransferase (decarboxylating), EC 2.3.1.179, 2.3.1.41
   H+ + Myristoyl-ACP + Malonyl-acyl-carrierprotein- -> CO2 + ACP + 3-oxohexadecanoyl-acp  (cytosol)
   Genes: KMAKEL_15480 or KMAKEL_19550 or KMAKEL_19555

5. Dodecanoyl-[acyl-carrier protein]:malonyl-CoA C-acyltransferase(decarboxylating, oxoacyl- and enoyl-reducing), EC 1.3.1.9
   H+ + NADH + (2E)-Dodecenoyl-[acp] -> NAD + Dodecanoyl-ACP  (cytosol)
   Genes: KMAKEL_01520

6. dodecanoyl-[acyl-carrier-protein]:malonyl-[acyl-carrier-protein] C-acyltransferase (decarboxylating), EC 2.3.1.179, 2.3.1.41
   H+ + Dodecanoyl-ACP + Malonyl-acyl-carrierprotein- -> CO2 + ACP + 3-oxotetradecanoyl-acp  (cytosol)
   Genes: KMAKEL_15480 or KMAKEL_19550 or KMAKEL_19555

7. Octanoyl-[acyl-carrier protein]:malonyl-CoA C-acyltransferase(decarboxylating, oxoacyl- and enoyl-reducing), EC 1.3.1.9
   H+ + NADH + (2E)-Octenoyl-[acp] -> NAD + Octanoyl-ACP  (cytosol)
   Genes: KMAKEL_01520

8. Octanoyl-[acyl-carrier protein]:malonyl-[acyl-carrier-protein] C-acyltransferase (decarboxylating), EC 2.3.1.179, 2.3.1.41
   H+ + Octanoyl-ACP + Malonyl-acyl-carrierprotein- -> CO2 + 3-oxodecanoyl-acp + ACP  (cytosol)
   Genes: KMAKEL_15480 or KMAKEL_19550 or KMAKEL_19555

9. Hexanoyl-[acyl-carrier protein]:malonyl-CoA C-acyltransferase(decarboxylating, oxoacyl- and enoyl-reducing), EC 1.3.1.9
   H+ + NADH + (2E)-Hexenoyl-[acp] -> NAD + Hexanoyl-ACP  (cytosol)
   Genes: KMAKEL_01520

10. hexanoyl-[acyl-carrier protein]:malonyl-[acyl-carrier-protein] C-acyltransferase (decarboxylating), EC 2.3.1.179, 2.3.1.41
   H+ + Hexanoyl-ACP + Malonyl-acyl-carrierprotein- -> CO2 + ACP + 3-oxooctanoyl-acp  (cytosol)
   Genes: KMAKEL_15480 or KMAKEL_19550 or KMAKEL_19555

11. Decanoyl-[acyl-carrier protein]:malonyl-CoA C-acyltransferase(decarboxylating, oxoacyl- and enoyl-reducing), EC 1.3.1.9
   H+ + NADH + (2E)-Decenoyl-[acp] -> NAD + Decanoyl-ACP  (cytosol)
   Genes: KMAKEL_01520

12. Decanoyl-[acyl-carrier protein]:malonyl-[acyl-carrier-protein] C-acyltransferase (decarboxylating), EC 2.3.1.179, 2.3.1.41
   H+ + Decanoyl-ACP + Malonyl-acyl-carrierprotein- -> CO2 + ACP + 3-oxododecanoyl-acp  (cytosol)
   Genes: KMAKEL_15480 or KMAKEL_19550 or KMAKEL_19555

13. Hexadecanoyl-[acyl-carrier protein]:malonyl-CoA C-acyltransferase(decarboxylating, oxoacyl- and enoyl-reducing), EC 1.3.1.9
   H+ + NADH + (2E)-Hexadecenoyl-[acp] -> NAD + hexadecanoyl-acp  (cytosol)
   Genes: KMAKEL_01520

14. acyl-[acyl-carrier-protein]:NAD+ oxidoreductase, EC 1.3.1.9
   H+ + NADH + trans-2,3-Dehydroacyl-[acyl-carrier protein] -> NAD + Acyl-[acyl-carrier protein]  (cytosol)
   Genes: KMAKEL_01520

15. rxn07579, EC 1.3.1.9
   H+ + NADH + (2E)-Octadecenoyl-[acp] -> NAD + Stearoyl-[acyl-carrier protein]  (cytosol)
   Genes: KMAKEL_01520

16. 3-oxoacyl-[acyl-carrier-protein] synthase (n-C12:1), EC 2.3.1.179, 2.3.1.41
   H+ + Malonyl-acyl-carrierprotein- + cis-dec-3-enoyl-[acyl-carrier protein] -> CO2 + ACP + 3-oxo-cis-dodec-5-enoyl-[acyl-carrier protein]  (cytosol)
   Genes: KMAKEL_15480 or KMAKEL_19550 or KMAKEL_19555

17. enoyl-[acyl-carrier-protein] reductase (NADH) (n-C12:1), EC 1.3.1.9
   H+ + NADH + trans-3-cis-5-dodecenoyl-[acyl-carrier protein] <-> NAD + cis-dodec-5-enoyl-[acyl-carrier protein]  (cytosol)
   Genes: KMAKEL_01520

18. 3-oxoacyl-[acyl-carrier-protein] synthase (n-C14:1), EC 2.3.1.179, 2.3.1.41
   H+ + Malonyl-acyl-carrierprotein- + cis-dodec-5-enoyl-[acyl-carrier protein] -> CO2 + ACP + 3-oxo-cis-myristol-7-eoyl-[acyl-carrier protein]  (cytosol)
   Genes: KMAKEL_15480 or KMAKEL_19550 or KMAKEL_19555

19. enoyl-[acyl-carrier-protein] reductase (NADH) (n-C14:1), EC 1.3.1.9
   H+ + NADH + trans-3-cis-7-myristoleoyl-[acyl-carrier protein] <-> NAD + Tetradecenoyl-ACP  (cytosol)
   Genes: KMAKEL_01520

20. 3-oxoacyl-[acyl-carrier-protein] synthase (n-C16:1), EC 2.3.1.179, 2.3.1.41
   H+ + Malonyl-acyl-carrierprotein- + Tetradecenoyl-ACP -> CO2 + ACP + 3-oxo-cis-palm-9-eoyl-[acyl-carrier protein]  (cytosol)
   Genes: KMAKEL_15480 or KMAKEL_19550 or KMAKEL_19555

21. trans hexadecenoyl-[acp] reductase, EC 1.3.1.9
   H+ + NADH + (2E)-Hexadecenoyl-[acp] -> NAD + Palmitoyl-ACP  (cytosol)
   Genes: KMAKEL_01520

22. 3-oxoacyl-[acyl-carrier-protein] synthase (n-C18:0), EC 2.3.1.179, 2.3.1.41
   H+ + Malonyl-acyl-carrierprotein- + Palmitoyl-ACP -> CO2 + ACP + 3-Oxooctadecanoyl-[acyl-carrier protein]  (cytosol)
   Genes: KMAKEL_15480 or KMAKEL_19550 or KMAKEL_19555

23. enoyl-[acyl-carrier-protein] reductase (NADH) (n-C16:1), EC 1.3.1.9
   H+ + NADH + trans-3-cis-9-palmitoleoyl-[acyl-carrier protein] <-> NAD + Hexadecenoyl-ACP  (cytosol)
   Genes: KMAKEL_01520

24. 3-oxoacyl-[acyl-carrier-protein] synthase (n-C18:1), EC 2.3.1.179, 2.3.1.41
   H+ + Malonyl-acyl-carrierprotein- + Hexadecenoyl-ACP -> CO2 + ACP + 3-oxo-cis-vacc-11-enoyl-[acyl-carrier protein]  (cytosol)
   Genes: KMAKEL_15480 or KMAKEL_19550 or KMAKEL_19555

25. enoyl-[acyl-carrier-protein] reductase (NADH) (n-C18:1), EC 1.3.1.9
   H+ + NADH + trans-3-cis-11-vacceoyl-[acyl-carrier protein] <-> NAD + Octadecenoyl-ACP  (cytosol)
   Genes: KMAKEL_01520

26. acyl-CoA oxidase (octadecanoyl-CoA), peroxisomal, EC 1.3.3.6
   H+ + O2 + strcoa -> H2O2 + (2E)-Octadecenoyl-CoA  (cytosol)
   Genes: KMAKEL_15255

27. acyl-CoA oxidase (hexadecanoyl-CoA), peroxisomal, EC 1.3.3.6
   O2 + Palmitoyl-CoA -> H2O2 + (2E)-Hexadecenoyl-CoA  (cytosol)
   Genes: KMAKEL_15255

28. acyl-CoA oxidase, EC 1.3.3.6
   O2 + Myristoyl-CoA -> H2O2 + (2E)-Tetradecenoyl-CoA  (cytosol)
   Genes: KMAKEL_15255

29. acyl-CoA oxidase (dodecanoyl-CoA), peroxisomal, EC 1.3.3.6
   O2 + Lauroyl-CoA -> H2O2 + (2E)-Dodecenoyl-CoA  (cytosol)
   Genes: KMAKEL_15255

30. acyl-CoA oxidase (decanoyl-CoA), peroxisomal, EC 1.3.3.6
   O2 + Decanoyl-CoA -> H2O2 + (2E)-Decenoyl-CoA  (cytosol)
   Genes: KMAKEL_15255

31. b-ketoacyl synthetase (Iso-C14:0), EC 2.3.1.179, 2.3.1.41
   12 H+ + 8 NADPH + 4 Malonyl-acyl-carrierprotein- + Iso-C6:0 ACP -> 4 CO2 + 4 H2O + 8 NADP + 4 ACP + Iso-C14:0 ACP  (cytosol)
   Genes: KMAKEL_15480 or KMAKEL_19550 or KMAKEL_19555

32. b-ketoacyl synthetase (Iso-C15:0), EC 2.3.1.179, 2.3.1.41
   12 H+ + 8 NADPH + 4 Malonyl-acyl-carrierprotein- + Iso-C7:0 ACP -> 4 CO2 + 4 H2O + 8 NADP + 4 ACP + iso-C15:0 ACP  (cytosol)
   Genes: KMAKEL_15480 or KMAKEL_19550 or KMAKEL_19555

33. b-ketoacyl synthetase (C15:0), EC 2.3.1.179, 2.3.1.41
   15 H+ + 10 NADPH + 5 Malonyl-acyl-carrierprotein- + Fatty Acid (n-C5:0 ACP) -> 5 CO2 + 5 H2O + 10 NADP + 5 ACP + pentadecanoyl-ACP (n-C15:0ACP)  (cytosol)
   Genes: KMAKEL_15480 or KMAKEL_19550 or KMAKEL_19555

34. b-ketoacyl synthetase (Iso-C16:0), EC 2.3.1.179, 2.3.1.41
   15 H+ + 10 NADPH + 5 Malonyl-acyl-carrierprotein- + Iso-C6:0 ACP -> 5 CO2 + 5 H2O + 10 NADP + 5 ACP + Iso-C16:0 ACP  (cytosol)
   Genes: KMAKEL_15480 or KMAKEL_19550 or KMAKEL_19555

35. b-ketoacyl synthetase (C17:0), EC 2.3.1.179, 2.3.1.41
   18 H+ + 12 NADPH + 6 Malonyl-acyl-carrierprotein- + Fatty Acid (n-C5:0 ACP) -> 6 CO2 + 6 H2O + 12 NADP + 6 ACP + heptadecanoyl-ACP (n-C17:0ACP)  (cytosol)
   Genes: KMAKEL_15480 or KMAKEL_19550 or KMAKEL_19555

36. MALONYL-ACPDECARBOX-RXN, EC 2.3.1.179, 2.3.1.41
   H+ + Malonyl-acyl-carrierprotein- -> CO2 + Acetyl-ACP  (cytosol)
   Genes: KMAKEL_15480 or KMAKEL_19550 or KMAKEL_19555

37. Acyl-[acyl-carrier-protein]:malonyl-[acyl-carrier-protein] C-acyltransferase (decarboxylating), EC 2.3.1.179, 2.3.1.41
   H+ + Malonyl-acyl-carrierprotein- + Acetyl-ACP -> CO2 + ACP + Acetoacetyl-ACP  (cytosol)
   Genes: KMAKEL_15480 or KMAKEL_19550 or KMAKEL_19555

Genes: KMAKEL_01520, KMAKEL_15480, KMAKEL_19550, KMAKEL_19555, KMAKEL_15255

Subsystem: (5Z)-dodecenoate biosynthesis II